Folate biosynthesis in Desulfovibrio fairfieldensis
Subsystem of KBase model GCF_001553605.1, a genome-scale metabolic model of Desulfovibrio fairfieldensis. It holds 15 reactions and 7 genes.
The model file names no subsystems; reactions are grouped by the subsystem or pathway that their identifiers have in BiGG, VMH, KEGG or MetaCyc, so a group may be only a fragment of its pathway.

1. 5,6,7,8-tetrahydrobiopterin:NAD+ oxidoreductase, EC 1.5.1.34, 1.6.99.7
   NADH + H+ + Dihydrobiopterin <=> NAD + Tetrahydrobiopterin  (cytosol)
   Genes: AXF13_RS08705
   KEGG R01793

2. 5,6,7,8-tetrahydrobiopterin:NADP+ oxidoreductase, EC 1.5.1.34
   NADPH + H+ + Dihydrobiopterin <=> NADP + Tetrahydrobiopterin  (cytosol)
   Genes: AXF13_RS08705
   KEGG R01794

3. chorismate:L-glutamine aminotransferase, EC 2.6.1.85
   L-Glutamine + Chorismate <=> L-Glutamate + ADC  (cytosol)
   Genes: AXF13_RS05025
   KEGG R01716

4. 7,8-dihydropteroate:L-glutamate ligase (ADP-forming), EC 6.3.2.12, 6.3.2.17
   ATP + L-Glutamate + Dihydropteroate => ADP + Phosphate + H+ + Dihydrofolate  (cytosol)
   Genes: AXF13_RS09360
   KEGG R02237

5. Tetrahydrofolate:L-glutamate gamma-ligase (ADP-forming), EC 6.3.2.17
   ATP + L-Glutamate + Tetrahydrofolate => ADP + Phosphate + H+ + THF-L-glutamate  (cytosol)
   Genes: AXF13_RS09360
   KEGG R00942

6. 4-amino-4-deoxychorismate pyruvate-lyase, EC 4.1.3.38
   ADC => Pyruvate + H+ + ABEE  (cytosol)
   KEGG R05553

7. 2-amino-4-hydroxy-6-hydroxymethyl-7,8-dihydropteridine-diphosphate:4-aminobenzoate 2-amino-4-hydroxydihydropteridine-6-methenyltransferase, EC 2.5.1.15
   ABEE + 2-Amino-4-hydroxy-6-hydroxymethyl-7-8-dihydropteridinediphosphate => PPi + H+ + Dihydropteroate  (cytosol)
   Genes: AXF13_RS09545
   KEGG R03067

8. 2-amino-4-hydroxy-6-hydroxymethyl-7,8-dihydropteridine:4-aminobenzoate 2-amino-4-hydroxydihydropteridine-6-methenyltransferase, EC 2.5.1.15
   ABEE + 6-hydroxymethyl dihydropterin <=> H2O + Dihydropteroate  (cytosol)
   Genes: AXF13_RS09545
   KEGG R03066

9. GTP 8,9-hydrolase, EC 3.5.4.16
   H2O + GTP => Formamidopyrimidine nucleoside triphosphate  (cytosol)
   Genes: AXF13_RS01840
   KEGG R00428

10. formamidopyrimidine nucleoside triphosphate amidohydrolase, EC 3.5.4.16
   H2O + Formamidopyrimidine nucleoside triphosphate <=> Formate + H+ + 2,5-Diaminopyrimidine nucleoside triphosphate  (cytosol)
   Genes: AXF13_RS01840
   KEGG R05046

11. 2,5-Diaminopyrimidine nucleoside triphosphate mutase, EC 3.5.4.16
   2,5-Diaminopyrimidine nucleoside triphosphate <=> 2,5-Diamino-6-(5'-triphosphoryl-3',4'-trihydroxy-2'-oxopentyl)- amino-4-oxopyrimidine  (cytosol)
   Genes: AXF13_RS01840
   KEGG R05048

12. 2-Amino-4-hydroxy-6-(erythro-1,2,3-trihydroxypropyl) dihydropteridine triphosphate hydrolase, EC 3.5.4.16
   2,5-Diamino-6-(5'-triphosphoryl-3',4'-trihydroxy-2'-oxopentyl)- amino-4-oxopyrimidine => H2O + 7,8-Dihydroneopterin 3'-triphosphate  (cytosol)
   Genes: AXF13_RS01840
   KEGG R04639

13. 2-Amino-4-hydroxy-6-(erythro-1,2,3-trihydroxypropyl) dihydropteridine triphosphate phosphohydrolase (alkaline optimum), EC 3.1.3.1
   3 H2O + 7,8-Dihydroneopterin 3'-triphosphate => 3 Phosphate + 3 H+ + Dihydroneopterin  (cytosol)
   Genes: AXF13_RS11565
   KEGG R04620

14. 2-amino-4-hydroxy-6-(D-erythro-1,2,3-trihydroxypropyl)-7,8-dihydropteridine glycolaldehyde-lyase, EC 4.1.2.25
   Dihydroneopterin => Glycolaldehyde + 6-hydroxymethyl dihydropterin  (cytosol)
   KEGG R03504

15. ATP:2-amino-4-hydroxy-6-hydroxymethyl-7,8-dihydropteridine 6'-pyrophosphotransferase, EC 2.7.6.3
   ATP + 6-hydroxymethyl dihydropterin <=> AMP + H+ + 2-Amino-4-hydroxy-6-hydroxymethyl-7-8-dihydropteridinediphosphate  (cytosol)
   Genes: AXF13_RS06360
   KEGG R03503